Organism: Bos taurus
Category: Metabolic

## Reactions
1. NADH + Dihydroxyacetone phosphate + Hydrogen Ion => NAD + Glycerol 3-phosphate; enzyme: Glycerol-3-phosphate dehydrogenase [NAD(+)], cytoplasmic (GPD1)
2. Stearoyl-CoA + Glycerol 3-phosphate => Coenzyme A + LPA(18:0/0:0); enzyme: Dihydroxyacetone phosphate acyltransferase (GNPAT)
3. Transport: LPA(18:0/0:0) [Mitochondrial Outer Membrane] => LPA(18:0/0:0) [Endoplasmic Reticulum Membrane]
4. LPA(18:0/0:0) + Stearidonoyl-CoA => Coenzyme A + PA(18:0/18:4(6Z,9Z,12Z,15Z)); enzyme: 1-acyl-sn-glycerol-3-phosphate acyltransferase alpha (AGPAT1)
5. Water + PA(18:0/18:4(6Z,9Z,12Z,15Z)) => DG(18:0/18:4(6Z,9Z,12Z,15Z)/0:0) + Phosphate; enzyme: Lipin 1 (LPIN1)
6. Eicosanoyl-CoA + DG(18:0/18:4(6Z,9Z,12Z,15Z)/0:0) => Coenzyme A + TG(18:0/18:4(6Z,9Z,12Z,15Z)/20:0); enzyme: Diacylglycerol O-acyltransferase 1 (DGAT1)

## Linked pathways
Glycolysis via Dihydroxyacetone phosphate

## Proteins
Glycerol-3-phosphate dehydrogenase [NAD(+)], cytoplasmic (GPD1, Q5EA88); Dihydroxyacetone phosphate acyltransferase (GNPAT, A4IF87); Lipin 1 (LPIN1, E1BPE8); Diacylglycerol O-acyltransferase 1 (DGAT1, Q8MK44); 1-acyl-sn-glycerol-3-phosphate acyltransferase alpha (AGPAT1, Q95JH2)

## Metabolites
Coenzyme A; DG(18:0/18:4(6Z,9Z,12Z,15Z)/0:0); Dihydroxyacetone phosphate; Eicosanoyl-CoA; Glycerol 3-phosphate; Hydrogen Ion; LPA(18:0/0:0); NAD; NADH; PA(18:0/18:4(6Z,9Z,12Z,15Z)); Phosphate; Stearidonoyl-CoA; Stearoyl-CoA; TG(18:0/18:4(6Z,9Z,12Z,15Z)/20:0); Water

## Summary
A triglyceride (TG, triacylglycerol, TAG, or triacylglyceride) is an ester derived from glycerol and three fatty acids. Triglycerides are the main constituents of body fat in humans and other animals, as well as vegetable fat. They are also present in the blood to enable the bidirectional transference of adipose fat and blood glucose from the liver, and are a major component of human skin oils (Wikipedia). De novo biosynthesis of triglycerides is also known as the phosphatidic acid pathway, and it is mainly associated with the liver and adipose tissue. All membrane-localized enzymes are coloured dark green in the image. First, dihydroxyacetone phosphate (or glycerone phosphate) from glycolysis is used by the cytosolic enzyme glycerol-3-phosphate dehydrogenase [NAD(+)] to synthesize sn-glycerol 3-phosphate. Second, the mitochondrial outer membrane enzyme glycerol-3-phosphate acyltransferase esterifies an acyl-group to the sn-1 position of sn-glycerol 3-phosphate to form 1-acyl-sn-glycerol 3-phosphate (lysophosphatidic acid or LPA). The next three steps are localized to the endoplasmic reticulum membrane. The enzyme 1-acyl-sn-glycerol-3-phosphate acyltransferase converts LPA into phosphatidic acid (1,2-diacyl-sn-glycerol 3-phosphate) by esterifying an acyl-group to the sn-2 position of the glycerol backbone. Next, magnesium-dependent phosphatidate phosphatase catalyzes the conversion of phosphatidic acid into diacylglycerol. Last, the enzyme diacylglycerol O-acyltransferase synthesizes triacylglycerol from diacylglycerol and a fatty acyl-CoA.

Pathway: De Novo Triacylglycerol Biosynthesis TG(18:0/18:4(6Z,9Z,12Z,15Z)/20:0) (SMP0074677, PW075693)